Path2Models BMID000000142515: Pyrimidine metabolism
Organism: Hydrogenobacter thermophilus (strain DSM 6534 / IAM 12695 / TK-6)
54 reactions and 53 genes.
The model assigns no subsystems; reactions are grouped by the KEGG pathway of their KEGG reaction, so a group may be only a fragment of its pathway. Arrows are two-way because the pipeline did not curate directions.

reaction | equation | compartment | EC | gene rule | PMID
MNXR56029_i: ATP:UMP phosphotransferase | UDP + ADP <=> ATP + UMP(2-) | intracellular | 2.7.4.14, 2.7.4.22, 2.7.4.25, 2.7.4.4 | Hydth_0691 or Hydth_0791 or MetaCyc_GC72_1927_MONOMER | -
MNXR3875_i: Uridine 5'-monophosphate phosphohydrolase | H2O + UMP(2-) <=> uridine + phosphate | intracellular | 3.1.3.1, 3.1.3.2, 3.1.3.25, 3.1.3.31, 3.1.3.5, 3.1.4.16 | Hydth_0785 | -
MNXR5306_i: ATP:uridine 5'-phosphotransferase | H(+) + ADP + UMP(2-) <=> uridine + ATP | intracellular | 2.7.1.48 | - | -
MNXR1374_i: Cytidine aminohydrolase | H(+) + H2O + cytidine <=> NH4(+) + uridine | intracellular | 3.5.4.5 | - | -
MNXR1476_i: CTP aminohydrolase | H(+) + H2O + CTP(3-) <=> UTP (3-) + NH4(+) | intracellular | 3.5.4.13 | Hydth_0955 | -
MNXR1317_i: UTP:ammonia ligase (ADP-forming) | 2 H(+) + CTP(3-) + ADP + phosphate <=> UTP (3-) + NH4(+) + ATP | intracellular | 6.3.4.2 | Hydth_1443 | -
MNXR1475_i: dCTP aminohydrolase | H(+) + H2O + dCTP(3-) <=> NH4(+) + dUTP(3-) | intracellular | 3.5.4.13, 3.5.4.14 | Hydth_0955 or MetaCyc_GC72_790_MONOMER | -
MNXR4651_i: 2'-Deoxyuridine 5'-triphosphate:oxydized-thioredoxin 2'-oxidoreductase | thioredoxin disulfide + H2O + dUTP(3-) <=> UTP (3-) + thioredoxin | intracellular | 1.17.4.2 | Hydth_0210 | -
MNXR55892_i: 2'-Deoxyuridine 5'-diphosphate:oxidized-thioredoxin 2'-oxidoreductase | thioredoxin + UDP <=> thioredoxin disulfide + H2O + dUDP | intracellular | 1.17.4.1 | Hydth_0025 or Hydth_0026 | -
MNXR55763_i: ATP:dUDP phosphotransferase | H(+) + ATP + dUDP <=> dUTP(3-) + ADP | intracellular | 2.7.4.6 | Hydth_0067 or MetaCyc_GC72_1778_MONOMER | -
MNXR1816_i: dUTP nucleotidohydrolase | H2O + dUTP(3-) <=> H(+) + diphosphate(3-) + dUMP | intracellular | 3.6.1.19, 3.6.1.23 | Hydth_1167 or Hydth_1854 or MetaCyc_GC72_1478_MONOMER | -
MNXR16754_i: 5,10-methylenetetrahydrofolate,NADPH:dUMP C-methyltransferase | H(+) + (6R)-5,10-methylenetetrahydrofolate + dUMP + NADPH <=> dTMP + NADP(+) + (6S)-5,6,7,8-tetrahydrofolate | intracellular | 2.1.1.148 | Hydth_1360 | -
MNXR55303_i: ATP:dTMP phosphotransferase | dTDP + ADP <=> dTMP + ATP | intracellular | 2.7.4.12, 2.7.4.9 | Hydth_1657 or MetaCyc_GC72_2101_MONOMER | -
MNXR3878_i: Thymidylate 5'-phosphohydrolase | H2O + dTMP <=> thymidine + phosphate | intracellular | 3.1.3.35, 3.1.3.5 | Hydth_0785 | -
MNXR5093_i: thymidine:phosphate deoxy-alpha-D-ribosyltransferase | thymidine + phosphate <=> thymine + 2-deoxy-alpha-D-ribose 1-phosphate(2-) | intracellular | 2.4.2.2, 2.4.2.4 | - | -
MNXR1813_i: deoxyuridine:orthophosphate 2-deoxy-D-ribosyltransferase | 2'-deoxyuridine + phosphate <=> uracil + 2-deoxy-alpha-D-ribose 1-phosphate(2-) | intracellular | 2.4.2.1, 2.4.2.2, 2.4.2.23, 2.4.2.4 | - | -
MNXR56037_i: UMP:diphosphate phospho-alpha-D-ribosyltransferase | uracil + 5-phosphoribosyl diphosphate <=> diphosphate(3-) + UMP(2-) | intracellular | 2.4.2.9 | - | -
MNXR55810_i: Orotidine-5'-phosphate:diphosphate phospho-alpha-D-ribosyl-transferase | orotate + 5-phosphoribosyl diphosphate <=> diphosphate(3-) + orotidine 5'-phosphate(3-) | intracellular | 2.4.2.10 | Hydth_0688 or MetaCyc_GC72_655_MONOMER | -
MNXR3967_i: orotidine-5'-phosphate carboxy-lyase (UMP-forming) | H(+) + orotidine 5'-phosphate(3-) <=> CO(2) + UMP(2-) | intracellular | 4.1.1.23 | Hydth_0873 or MetaCyc_GC72_1925_MONOMER | -
MNXR3903_i: Uridine triphosphate pyrophosphohydrolase | H(+) + diphosphate(3-) + UMP(2-) <=> UTP (3-) + H2O | intracellular | 3.1.3.31, 3.1.4.1, 3.6.1.19, 3.6.1.23, 3.6.1.8, 3.6.1.9 | Hydth_1854 | -
MNXR59158_i: UTP:RNA uridylyltransferase | diphosphate(3-) + A 3'-phosphopolynucleotide <=> UTP (3-) + A 3'-phosphopolynucleotide | intracellular | 2.7.7.48, 2.7.7.52, 2.7.7.6 | Hydth_0730 or Hydth_0857 or Hydth_0858 or Hydth_0994 | -
MNXR59153_i: polyribonucleotide:phosphate uridylyltransferase | UDP + A 3'-phosphopolynucleotide <=> A 3'-phosphopolynucleotide + phosphate | intracellular | 2.7.7.8 | Hydth_1168 | -
MNXR59157_i: CTP:RNA cytidylyltransferase (DNA-directed) | A 3'-phosphopolynucleotide + CTP(3-) <=> diphosphate(3-) + A 3'-phosphopolynucleotide | intracellular | 2.7.7.48, 2.7.7.6 | Hydth_0730 or Hydth_0857 or Hydth_0858 or Hydth_0994 | -
MNXR59155_i: polyribonucleotide:phosphate cytidylyltransferase | CDP + A 3'-phosphopolynucleotide <=> A 3'-phosphopolynucleotide + phosphate | intracellular | 2.7.7.8 | Hydth_1168 | -
MNXR14584_i: Deoxycytidine triphosphate:DNA deoxynucleotidyltransferase (DNA-directed) | diphosphate(3-) + DNA <=> dCTP(3-) + DNA | intracellular | 2.7.7.7 | Hydth_0375 or Hydth_0430 or Hydth_0568 or Hydth_0796 or Hydth_1547 or Hydth_1804 or Hydth_1820 or Hydth_1850 or Hydth_1876 | -
MNXR4649_i: 2'-Deoxyuridine 5'-triphosphate:oxydized-thioredoxin 2'-oxidoreductase | thioredoxin + CTP(3-) <=> thioredoxin disulfide + H2O + dCTP(3-) | intracellular | 1.17.4.2 | Hydth_0210 | -
MNXR55764_i: ATP:dCDP phosphotransferase | H(+) + ATP + dCDP <=> dCTP(3-) + ADP | intracellular | 2.7.4.6 | Hydth_0067 or MetaCyc_GC72_1778_MONOMER | -
MNXR5117_i: NADPH:oxidized-thioredoxin oxidoreductase | H(+) + thioredoxin disulfide + NADPH <=> thioredoxin + NADP(+) | intracellular | 1.6.4.5, 1.8.1.9 | Hydth_0223 or Hydth_1829 or MetaCyc_GC72_2124_MONOMER or MetaCyc_GC72_2125_MONOMER or MetaCyc_GC72_2126_MONOMER | -
MNXR55890_i: 2'-Deoxycytidine diphosphate:oxidized-thioredoxin 2'-oxidoreductase | thioredoxin + CDP <=> thioredoxin disulfide + H2O + dCDP | intracellular | 1.17.4.1 | Hydth_0025 or Hydth_0026 | -
MNXR55188_i: ATP:dCMP phosphotransferase | dCDP + ADP <=> dCMP(2-) + ATP | intracellular | 2.7.4.14, 2.7.4.25, 2.7.4.- | Hydth_0791 or MetaCyc_GC72_1414_MONOMER | -
MNXR3876_i: 2'-Deoxycytidine 5'-monophosphate phosphohydrolase | H2O + dCMP(2-) <=> 2'-deoxycytidine + phosphate | intracellular | 3.1.3.-, 3.1.3.5 | Hydth_0785 | -
MNXR1478_i: Deoxycytidine aminohydrolase | H(+) + H2O + 2'-deoxycytidine <=> NH4(+) + 2'-deoxyuridine | intracellular | 3.5.4.14, 3.5.4.5 | - | -
MNXR55753_i: dCDP nucleotidohydrolase | H2O + dCDP <=> H(+) + dCMP(2-) + phosphate | intracellular | 3.6.1.12, 3.6.1.15, 3.6.1.19, 3.6.1.6, 3.6.1.9 | Hydth_0791 | -
MNXR14585_i: deoxythymidine triphosphate:DNA deoxynucleotidyltransferase (DNA-directed) | diphosphate(3-) + DNA <=> dTTP(3-) + DNA | intracellular | 2.7.7.7 | Hydth_0375 or Hydth_0430 or Hydth_0568 or Hydth_0796 or Hydth_1547 or Hydth_1804 or Hydth_1820 or Hydth_1850 or Hydth_1876 | -
MNXR55761_i: ATP:dTDP phosphotransferase | H(+) + dTDP + ATP <=> dTTP(3-) + ADP | intracellular | 2.7.4.6 | Hydth_0067 or MetaCyc_GC72_1778_MONOMER | -
MNXR55759_i: ATP:UDP phosphotransferase | H(+) + UDP + ATP <=> UTP (3-) + ADP | intracellular | 2.7.4.6 | Hydth_0067 or MetaCyc_GC72_1778_MONOMER | -
MNXR32700_i: UTP:L-glutamine amido-ligase (ADP-forming) | 2 H(+) + CTP(3-) + ADP + L-glutamate + phosphate <=> UTP (3-) + H2O + ATP + L-glutamine zwitterion | intracellular | 6.3.4.2 | Hydth_1443 or MetaCyc_GC72_1926_MONOMER | -
MNXR33037_i: hydrogen-carbonate:L-glutamine amido-ligase (ADP-forming, carbamate-phosphorylating) | H2O + 2 ATP + L-glutamine zwitterion + bicarbonate <=> 2 H(+) + carbamoyl phosphate(2-) + 2 ADP + L-glutamate + phosphate | intracellular | 6.3.5.5 | Hydth_0823 or Hydth_1244 or Hydth_1248 or MetaCyc_GC72_1386_MONOMER | -
MNXR856_i: carbamoyl-phosphate:L-aspartate carbamoyltransferase | H(+) + N-carbamoyl-L-aspartate(2-) + phosphate <=> carbamoyl phosphate(2-) + L-aspartate(1-) | intracellular | 2.1.3.2 | Hydth_1733 or MetaCyc_GC72_1237_MONOMER | -
MNXR55756_i: UTP phosphohydrolase | H(+) + H(+) + UDP + phosphate <=> UTP (3-) + H2O | intracellular | 3.1.3.31, 3.1.3.8, 3.6.1.15, 3.6.1.28, 3.6.1.3, 3.6.1.39, 3.6.1.5, 3.6.1.6, 3.6.1.9, 3.6.3.44, 3.6.4.1, 3.6.4.12, 3.6.4.13, 3.6.4.2, 3.6.4.8, 3.6.4.9 | - | -
MNXR55754_i: UDP phosphohydrolase | UDP + H2O <=> H(+) + UMP(2-) + phosphate | intracellular | 3.1.3.31, 3.6.1.15, 3.6.1.22, 3.6.1.42, 3.6.1.5, 3.6.1.6, 3.6.1.9, 3.6.4.9 | - | -
MNXR5091_i: ATP:thymidine 5'-phosphotransferase | H(+) + dTMP + ADP <=> ATP + thymidine | intracellular | 2.7.1.21 | - | -
MNXR5095_i: 5,10-Methylenetetrahydrofolate:dUMP C-methyltransferase | (6R)-5,10-methylenetetrahydrofolate + dUMP <=> dTMP + dihydrofolate(2-) | intracellular | 2.1.1.45 | MetaCyc_GC72_2095_MONOMER | -
MNXR56041_i: ATP:dUMP phosphotransferase | dUDP + ADP <=> dUMP + ATP | intracellular | 2.7.4.14, 2.7.4.22, 2.7.4.25, 2.7.4.4, 2.7.4.9, 2.7.4.- | Hydth_1657 | -
MNXR9364_i: (S)-dihydroorotate:fumarate oxidoreductase | orotate + succinate(2-) <=> (S)-dihydroorotate + fumarate(2-) | intracellular | 1.3.98.1 | Hydth_0417 | -
MNXR1576_i: (S)-dihydroorotate amidohydrolase | H2O + (S)-dihydroorotate <=> H(+) + N-carbamoyl-L-aspartate(2-) | intracellular | 3.5.2.3 | Hydth_0661 or MetaCyc_GC72_1923_MONOMER | -
MNXR59294_i: (S)-dihydroorotate:quinone oxidoreductase | orotate + a quinol <=> a quinone + (S)-dihydroorotate | intracellular | 1.3.5.2 | Hydth_0417 | -
MNXR5700_i: (S)-dihydroorotate:NAD+ oxidoreductase | H(+) + NADH(2-) + orotate <=> (S)-dihydroorotate + NAD(+) | intracellular | 1.3.1.14, 1.3.3.2, 1.3.99.11 | Hydth_0417 | -
MNXR3877_i: Cytidine-5'-monophosphate phosphohydrolase | H2O + CMP <=> cytidine + phosphate | intracellular | 3.1.3.1, 3.1.3.2, 3.1.3.5 | Hydth_0785 | -
MNXR1376_i: ATP:cytidine 5'-phosphotransferase | H(+) + CMP + ADP <=> ATP + cytidine | intracellular | 2.7.1.-, 2.7.1.48, 2.7.1.76 | - | -
MNXR55760_i: ATP:CDP phosphotransferase | H(+) + CDP + ATP <=> CTP(3-) + ADP | intracellular | 2.7.4.3, 2.7.4.6 | Hydth_0067 or MetaCyc_GC72_1778_MONOMER | -
MNXR55788_i: CTP phosphohydrolase | H2O + CTP(3-) <=> H(+) + CDP + phosphate | intracellular | 3.1.3.2, 3.1.3.8, 3.1.4.16, 3.1.4.37, 3.6.1.15, 3.6.1.28, 3.6.1.3, 3.6.1.5, 3.6.1.6, 3.6.1.9, 3.6.3.44, 3.6.4.1, 3.6.4.12, 3.6.4.13, 3.6.4.2, 3.6.4.8, 3.6.4.9 | - | -
MNXR55182_i: ATP:CMP phosphotransferase | CDP + ADP <=> ATP + CMP | intracellular | 2.7.4.14, 2.7.4.25, 2.7.4.3 | Hydth_0791 or MetaCyc_GC72_1414_MONOMER | -
MNXR59079_i: CDP phosphohydrolase | H2O + CDP <=> H(+) + CMP + phosphate | intracellular | 3.1.3.2, 3.1.3.31, 3.1.4.16, 3.1.4.37, 3.6.1.15, 3.6.1.5, 3.6.1.6, 3.6.1.9, 3.6.4.9 | - | -

Genes: Hydth_0025, Hydth_0026, Hydth_0691, Hydth_0791, MetaCyc_GC72_1927_MONOMER, Hydth_1360, Hydth_0823, Hydth_1244, Hydth_1248, MetaCyc_GC72_1386_MONOMER, Hydth_1733, MetaCyc_GC72_1237_MONOMER, Hydth_0661, MetaCyc_GC72_1923_MONOMER, Hydth_0417, Hydth_0688, MetaCyc_GC72_655_MONOMER, Hydth_1168, Hydth_0730, Hydth_0857, Hydth_0858, Hydth_0994, Hydth_0067, MetaCyc_GC72_1778_MONOMER, Hydth_0955, Hydth_1443, MetaCyc_GC72_1926_MONOMER, Hydth_0785, MetaCyc_GC72_1414_MONOMER, Hydth_0223, Hydth_1829, MetaCyc_GC72_2124_MONOMER, MetaCyc_GC72_2125_MONOMER, MetaCyc_GC72_2126_MONOMER, Hydth_0210, MetaCyc_GC72_790_MONOMER, Hydth_0375, Hydth_0430, Hydth_0568, Hydth_0796, Hydth_1547, Hydth_1804, Hydth_1820, Hydth_1850, Hydth_1876, Hydth_1167, Hydth_1854, MetaCyc_GC72_1478_MONOMER, Hydth_1657, MetaCyc_GC72_2101_MONOMER, Hydth_0873, MetaCyc_GC72_1925_MONOMER, MetaCyc_GC72_2095_MONOMER